A KEGG organism pathway
Organism: Lacticaseibacillus paracasei Zhang (Prokaryotes > Bacteria > Bacilli > Lacticaseibacillus)
The steps and any description are KEGG's general ones. This genome's genes are matched to them by orthology.

## Reaction sequence 1
1) 5-(2-Hydroxyethyl)-4-methylthiazole => 4-Methyl-5-(2-phosphooxyethyl)thiazole. ATP + 5-(2-Hydroxyethyl)-4-methylthiazole <=> ADP + 4-Methyl-5-(2-phosphooxyethyl)thiazole (R04448, EC 2.7.1.50). Catalysed by hydroxyethylthiazole kinase: LCAZH_0347.
2) New starting compound: 4-Amino-5-hydroxymethyl-2-methylpyrimidine => 4-Amino-2-methyl-5-(phosphooxymethyl)pyrimidine. ATP + 4-Amino-5-hydroxymethyl-2-methylpyrimidine <=> ADP + 4-Amino-2-methyl-5-(phosphooxymethyl)pyrimidine (R03471, EC 2.7.1.49). Catalysed by hydroxymethylpyrimidine/phosphomethylpyrimidine kinase: LCAZH_0349, LCAZH_0631.
3) 4-Amino-2-methyl-5-(phosphooxymethyl)pyrimidine => 4-Amino-5-hydroxymethyl-2-methylpyrimidine diphosphate. ATP + 4-Amino-2-methyl-5-(phosphooxymethyl)pyrimidine <=> ADP + 4-Amino-5-hydroxymethyl-2-methylpyrimidine diphosphate (R04509, EC 2.7.4.7). Catalysed by hydroxymethylpyrimidine/phosphomethylpyrimidine kinase: LCAZH_0349, LCAZH_0631.
4) 4-Amino-5-hydroxymethyl-2-methylpyrimidine diphosphate + 4-Methyl-5-(2-phosphooxyethyl)thiazole => Thiamin monophosphate. 4-Amino-5-hydroxymethyl-2-methylpyrimidine diphosphate + 4-Methyl-5-(2-phosphooxyethyl)thiazole <=> Diphosphate + Thiamin monophosphate (R03223, EC 2.5.1.3). Catalysed by thiamine-phosphate pyrophosphorylase: LCAZH_0348.

## Further reactions
- Adenylyl-[sulfur-carrier protein] => Thiocarboxy-[sulfur-carrier protein]. [Enzyme]-S-sulfanylcysteine + Adenylyl-[sulfur-carrier protein] + Reduced acceptor <=> AMP + Thiocarboxy-[sulfur-carrier protein] + [Enzyme]-cysteine + Acceptor (R07461, EC 2.8.1.4). Catalysed by tRNA uracil 4-sulfurtransferase: LCAZH_1238.
- 4-Amino-5-hydroxymethyl-2-methylpyrimidine diphosphate + 2-(2-Carboxy-4-methylthiazol-5-yl)ethyl phosphate => Thiamin monophosphate. 4-Amino-5-hydroxymethyl-2-methylpyrimidine diphosphate + 2-(2-Carboxy-4-methylthiazol-5-yl)ethyl phosphate <=> Thiamin monophosphate + Diphosphate + CO2 (R10712, EC 2.5.1.3). Catalysed by thiamine-phosphate pyrophosphorylase: LCAZH_0348.
- Thiamin monophosphate => Thiamine. Thiamin monophosphate + H2O <=> Thiamine + Orthophosphate (R02135, EC 3.1.3.100). Catalysed by ribosome biogenesis GTPase / thiamine phosphate phosphatase: LCAZH_1611.
- Thiamine => Thiamin diphosphate. ATP + Thiamine <=> AMP + Thiamin diphosphate (R00619, EC 2.7.6.2). Catalysed by thiamine pyrophosphokinase: LCAZH_1609.
- Thiamin diphosphate => Thiamin monophosphate. Thiamin diphosphate + H2O <=> Thiamin monophosphate + Orthophosphate (R00615, EC 3.6.1.-). Catalysed by ribosome biogenesis GTPase / thiamine phosphate phosphatase: LCAZH_1611.
- Thiamin diphosphate => Thiamin triphosphate. Thiamin diphosphate + ADP <=> Thiamin triphosphate + AMP (R11319, EC 2.7.4.3). Catalysed by adenylate kinase: LCAZH_2449.
- Thiamine => 4-Amino-5-hydroxymethyl-2-methylpyrimidine + 5-(2-Hydroxyethyl)-4-methylthiazole. Thiamine + H2O <=> 4-Amino-5-hydroxymethyl-2-methylpyrimidine + 5-(2-Hydroxyethyl)-4-methylthiazole + H+ (R02133, EC 3.5.99.2). Catalysed by thiaminase (transcriptional activator TenA): LCAZH_0345.
- 4-Amino-5-aminomethyl-2-methylpyrimidine => 4-Amino-5-hydroxymethyl-2-methylpyrimidine. 4-Amino-5-aminomethyl-2-methylpyrimidine + H2O <=> 4-Amino-5-hydroxymethyl-2-methylpyrimidine + Ammonia (R09993, EC 3.5.99.2). Catalysed by thiaminase (transcriptional activator TenA): LCAZH_0345.
- [Enzyme]-cysteine + L-Cysteine => [Enzyme]-S-sulfanylcysteine. [Enzyme]-cysteine + L-Cysteine <=> [Enzyme]-S-sulfanylcysteine + L-Alanine (R07460, EC 2.8.1.7). Catalysed by cysteine desulfurase: LCAZH_1237, LCAZH_1281.

This pathway is Thiamine metabolism - Lacticaseibacillus paracasei Zhang.
KEGG pathway lcz00730
Class: Metabolism > Metabolism of cofactors and vitamins

## Modules complete in this genome
- Thiamine salvage pathway, HMP/HET => TMP (M00899)
